One subsystem of blankName (saracardoso/Metabolic_Models), a genome-scale metabolic model of Homo sapiens: 4034 reactions and 586 genes (part 15 of 20).

- H+ [extracellular] + Glycyl-Lysyl-Phenylalanine [extracellular] => H+ [cytosol] + Glycyl-Lysyl-Phenylalanine [cytosol]. Transport of GlyLysPhe, Extracellular, encoded by SLC15A1 or SLC15A2. Closed in the default model.
- H+ [extracellular] + Glycyl-Tyrosyl-Lysine [extracellular] => H+ [cytosol] + Glycyl-Tyrosyl-Lysine [cytosol]. Transport of GlytyrLys, Extracellular, encoded by SLC15A1 or SLC15A2. Closed in the default model.
- H+ [extracellular] + Glycyl-Valyl-Histidine [extracellular] => H+ [cytosol] + Glycyl-Valyl-Histidine [cytosol]. Transport of GlyValHis, Extracellular, encoded by SLC15A1 or SLC15A2. Closed in the default model.
- H+ [extracellular] + Histidyl-Arginyl-Cysteine [extracellular] => H+ [cytosol] + Histidyl-Arginyl-Cysteine [cytosol]. Transport of HisArgCys, Extracellular, encoded by SLC15A1 or SLC15A2. Closed in the default model.
- H+ [extracellular] + Histidyl-Arginyl-Serine [extracellular] => H+ [cytosol] + Histidyl-Arginyl-Serine [cytosol]. Transport of HisArgSer, Extracellular, encoded by SLC15A1 or SLC15A2. Closed in the default model.
- H+ [extracellular] + Histidyl-Aspartate [extracellular] => H+ [cytosol] + Histidyl-Aspartate [cytosol]. Transport of HisAsp, Extracellular, encoded by SLC15A1 or SLC15A2. Closed in the default model.
- H+ [extracellular] + Histidyl-Cystyl-Cysteine [extracellular] => H+ [cytosol] + Histidyl-Cystyl-Cysteine [cytosol]. Transport of HisCysCys, Extracellular, encoded by SLC15A1 or SLC15A2. Closed in the default model.
- H+ [extracellular] + Histidyl-Glutaminyl-Alanine [extracellular] => H+ [cytosol] + Histidyl-Glutaminyl-Alanine [cytosol]. Transport of HisGlnAla, Extracellular, encoded by SLC15A1 or SLC15A2. Closed in the default model.
- H+ [extracellular] + Histidyl-Glutamate [extracellular] => H+ [cytosol] + Histidyl-Glutamate [cytosol]. Transport of HisGlu, Extracellular, encoded by SLC15A1 or SLC15A2. Closed in the default model.
- H+ [extracellular] + Histidyl-Glutamyl-Glutamine [extracellular] => H+ [cytosol] + Histidyl-Glutamyl-Glutamine [cytosol]. Transport of HisGluGln, Extracellular, encoded by SLC15A1 or SLC15A2. Closed in the default model.
- H+ [extracellular] + Histidyl-Lysyl-Lysine [extracellular] => H+ [cytosol] + Histidyl-Lysyl-Lysine [cytosol]. Transport of HisGlyLys, Extracellular, encoded by SLC15A1 or SLC15A2. Closed in the default model.
- H+ [extracellular] + Histidyl-Histidyl-Lysine [extracellular] => H+ [cytosol] + Histidyl-Histidyl-Lysine [cytosol]. Transport of HisHisLys, Extracellular, encoded by SLC15A1 or SLC15A2. Closed in the default model.
- H+ [extracellular] + Histidyl-Lysyl-Alanine [extracellular] => H+ [cytosol] + Histidyl-Lysyl-Alanine [cytosol]. Transport of HisLysAla, Extracellular, encoded by SLC15A1 or SLC15A2. Closed in the default model.
- H+ [extracellular] + Histidyl-Lysyl-Glutamate [extracellular] => H+ [cytosol] + Histidyl-Lysyl-Glutamate [cytosol]. Transport of HisLysGlu, Extracellular, encoded by SLC15A1 or SLC15A2. Closed in the default model.
- H+ [extracellular] + Histidyl-Lysyl-Isoleucine [extracellular] => H+ [cytosol] + Histidyl-Lysyl-Isoleucine [cytosol]. Transport of HisLysIle, Extracellular, encoded by SLC15A1 or SLC15A2. Closed in the default model.
- H+ [extracellular] + Histidyl-Lysyl-Threonine [extracellular] => H+ [cytosol] + Histidyl-Lysyl-Threonine [cytosol]. Transport of HisLysThr, Extracellular, encoded by SLC15A1 or SLC15A2. Closed in the default model.
- H+ [extracellular] + Histidyl-Lysyl-Valine [extracellular] => H+ [cytosol] + Histidyl-Lysyl-Valine [cytosol]. Transport of HisLysVal, Extracellular, encoded by SLC15A1 or SLC15A2. Closed in the default model.
- H+ [extracellular] + Histidyl-Methionine [extracellular] => H+ [cytosol] + Histidyl-Methionine [cytosol]. Transport of HisMet, Extracellular, encoded by SLC15A1 or SLC15A2. Closed in the default model.
- H+ [extracellular] + Histidyl-Methionyl-Glutamine [extracellular] => H+ [cytosol] + Histidyl-Methionyl-Glutamine [cytosol]. Transport of HisMetGln, Extracellular, encoded by SLC15A1 or SLC15A2. Closed in the default model.
- H+ [extracellular] + Histidyl-Phenylalanyl-Arginine [extracellular] => H+ [cytosol] + Histidyl-Phenylalanyl-Arginine [cytosol]. Transport of HisPheArg, Extracellular, encoded by SLC15A1 or SLC15A2. Closed in the default model.
- H+ [extracellular] + Histidyl-Prolyl-Lysine [extracellular] => H+ [cytosol] + Histidyl-Prolyl-Lysine [cytosol]. Transport of HisProLys, Extracellular, encoded by SLC15A1 or SLC15A2. Closed in the default model.
- H+ [extracellular] + Histidyl-Tryptophanyl-Histidine [extracellular] => H+ [cytosol] + Histidyl-Tryptophanyl-Histidine [cytosol]. Transport of HisTrpHis, Extracellular, encoded by SLC15A1 or SLC15A2. Closed in the default model.
- H+ [extracellular] + Isoleucyl-Arginyl-Isoleucine [extracellular] => H+ [cytosol] + Isoleucyl-Arginyl-Isoleucine [cytosol]. Transport of IleArgIle, Extracellular, encoded by SLC15A1 or SLC15A2. Closed in the default model.
- H+ [extracellular] + Isoleucyl-Asparaginyl-Histidine [extracellular] => H+ [cytosol] + Isoleucyl-Asparaginyl-Histidine [cytosol]. Transport of IleAsnHis, Extracellular, encoded by SLC15A1 or SLC15A2. Closed in the default model.
- H+ [extracellular] + Isolecyl-Aspartate [extracellular] => H+ [cytosol] + Isolecyl-Aspartate [cytosol]. Transport of IleAsp, Extracellular, encoded by SLC15A1 or SLC15A2. Closed in the default model.
- H+ [extracellular] + Isolecyl-Glutaminyl-Glutamate [extracellular] => H+ [cytosol] + Isolecyl-Glutaminyl-Glutamate [cytosol]. Transport of IleGlnGlu, Extracellular, encoded by SLC15A1 or SLC15A2. Closed in the default model.
- H+ [extracellular] + Isolecyl-Glycyl-Arginine [extracellular] => H+ [cytosol] + Isolecyl-Glycyl-Arginine [cytosol]. Transport of IleGlyArg, Extracellular, encoded by SLC15A1 or SLC15A2. Closed in the default model.
- H+ [extracellular] + Isolecyl-Prolyl-Lysine [extracellular] => H+ [cytosol] + Isolecyl-Prolyl-Lysine [cytosol]. Transport of IleProLys, Extracellular, encoded by SLC15A1 or SLC15A2. Closed in the default model.
- H+ [extracellular] + Isolecyl-Seryl-Arginine [extracellular] => H+ [cytosol] + Isolecyl-Seryl-Arginine [cytosol]. Transport of IleSerArg, Extracellular, encoded by SLC15A1 or SLC15A2. Closed in the default model.
- H+ [extracellular] + Isolecyl-Tryptophanyl-Tyrosine [extracellular] => H+ [cytosol] + Isolecyl-Tryptophanyl-Tyrosine [cytosol]. Transport of IleTrptyr, Extracellular, encoded by SLC15A1 or SLC15A2. Closed in the default model.
- H+ [extracellular] + Leucyl-Alanyl-Arginine [extracellular] => H+ [cytosol] + Leucyl-Alanyl-Arginine [cytosol]. Transport of LeuAlaArg, Extracellular, encoded by SLC15A1 or SLC15A2. Closed in the default model.
- H+ [extracellular] + Leucyl-Asparaginyl-Aspartate [extracellular] => H+ [cytosol] + Leucyl-Asparaginyl-Aspartate [cytosol]. Transport of LeuAsnAsp, Extracellular, encoded by SLC15A1 or SLC15A2. Closed in the default model.
- H+ [extracellular] + Leucyl-Aspartyl-Lysine [extracellular] => H+ [cytosol] + Leucyl-Aspartyl-Lysine [cytosol]. Transport of LeuAspLys, Extracellular, encoded by SLC15A1 or SLC15A2. Closed in the default model.
- H+ [extracellular] + Leucyl-Leucyl-Tryptophan [extracellular] => H+ [cytosol] + Leucyl-Leucyl-Tryptophan [cytosol]. Transport of LeuLeuTrp, Extracellular, encoded by SLC15A1 or SLC15A2. Closed in the default model.
- H+ [extracellular] + Leucyl-Proline [extracellular] => H+ [cytosol] + Leucyl-Proline [cytosol]. Transport of LeuPro, Extracellular, encoded by SLC15A1 or SLC15A2. Closed in the default model.
- H+ [extracellular] + Leucyl-Prolyl-Arginine [extracellular] => H+ [cytosol] + Leucyl-Prolyl-Arginine [cytosol]. Transport of LeuProArg, Extracellular, encoded by SLC15A1 or SLC15A2. Closed in the default model.
- H+ [extracellular] + Leucyl-Seryl-Tryptophan [extracellular] => H+ [cytosol] + Leucyl-Seryl-Tryptophan [cytosol]. Transport of LeuSerTrp, Extracellular, encoded by SLC15A1 or SLC15A2. Closed in the default model.
- H+ [extracellular] + Leucyl-Tryptophan [extracellular] => H+ [cytosol] + Leucyl-Tryptophan [cytosol]. Transport of LeuTrp, Extracellular, encoded by SLC15A1 or SLC15A2. Closed in the default model.
- H+ [extracellular] + Leucyl-Tryptophanyl-Arginine [extracellular] => H+ [cytosol] + Leucyl-Tryptophanyl-Arginine [cytosol]. Transport of LeuTrpArg, Extracellular, encoded by SLC15A1 or SLC15A2. Closed in the default model.
- H+ [extracellular] + Leucyl-Tyrosyl-Tyrosine [extracellular] => H+ [cytosol] + Leucyl-Tyrosyl-Tyrosine [cytosol]. Transport of Leutyrtyr, Extracellular, encoded by SLC15A1 or SLC15A2. Closed in the default model.
- H+ [extracellular] + Leucyl-Valine [extracellular] => H+ [cytosol] + Leucyl-Valine [cytosol]. Transport of LeuVal, Extracellular, encoded by SLC15A1 or SLC15A2. Closed in the default model.
- H+ [extracellular] + Lysyl-Arginyl-Leucine [extracellular] => H+ [cytosol] + Lysyl-Arginyl-Leucine [cytosol]. Transport of LysArgLeu, Extracellular, encoded by SLC15A1 or SLC15A2. Closed in the default model.
- H+ [extracellular] + Lysyl-Cysteinyl-Histidine [extracellular] => H+ [cytosol] + Lysyl-Cysteinyl-Histidine [cytosol]. Transport of LysCysHis, Extracellular, encoded by SLC15A1 or SLC15A2. Closed in the default model.
- H+ [extracellular] + Lysyl-Glutaminyl-Phenylalanine [extracellular] => H+ [cytosol] + Lysyl-Glutaminyl-Phenylalanine [cytosol]. Transport of LysGlnPhe, Extracellular, encoded by SLC15A1 or SLC15A2. Closed in the default model.
- H+ [extracellular] + Lysyl-Glutamyl-Glutamate [extracellular] => H+ [cytosol] + Lysyl-Glutamyl-Glutamate [cytosol]. Transport of LysGluGlu, Extracellular, encoded by SLC15A1 or SLC15A2. Closed in the default model.
- H+ [extracellular] + Lysyl-Lysyl-Lysine [extracellular] => H+ [cytosol] + Lysyl-Lysyl-Lysine [cytosol]. Transport of LysLysLys, Extracellular, encoded by SLC15A1 or SLC15A2. Closed in the default model.
- H+ [extracellular] + Lysyl-Phenylalanyl-Isoleucine [extracellular] => H+ [cytosol] + Lysyl-Phenylalanyl-Isoleucine [cytosol]. Transport of LysPheIle, Extracellular, encoded by SLC15A1 or SLC15A2. Closed in the default model.
- H+ [extracellular] + Lysyl-Tryptophanyl-Arginine [extracellular] => H+ [cytosol] + Lysyl-Tryptophanyl-Arginine [cytosol]. Transport of LysTrpArg, Extracellular, encoded by SLC15A1 or SLC15A2. Closed in the default model.
- H+ [extracellular] + Lysyl-Tyrosyl-Isoleucine [extracellular] => H+ [cytosol] + Lysyl-Tyrosyl-Isoleucine [cytosol]. Transport of LystyrIle, Extracellular, encoded by SLC15A1 or SLC15A2. Closed in the default model.
- H+ [extracellular] + Lysyl-Valyl-Phenylalanine [extracellular] => H+ [cytosol] + Lysyl-Valyl-Phenylalanine [cytosol]. Transport of LysValPhe, Extracellular, encoded by SLC15A1 or SLC15A2. Closed in the default model.
- H+ [extracellular] + Lysyl-Valyl-Tryptophan [extracellular] => H+ [cytosol] + Lysyl-Valyl-Tryptophan [cytosol]. Transport of LysValTrp, Extracellular, encoded by SLC15A1 or SLC15A2. Closed in the default model.
- H+ [extracellular] + Methionyl-Arginyl-Leucine [extracellular] => H+ [cytosol] + Methionyl-Arginyl-Leucine [cytosol]. Transport of MetArgLeu, Extracellular, encoded by SLC15A1 or SLC15A2. Closed in the default model.
- H+ [extracellular] + Methionyl-Asparaginyl-Tyrosine [extracellular] => H+ [cytosol] + Methionyl-Asparaginyl-Tyrosine [cytosol]. Transport of MetAsntyr, Extracellular, encoded by SLC15A1 or SLC15A2. Closed in the default model.
- H+ [extracellular] + Methionyl-Glutaminyl-Tyrosine [extracellular] => H+ [cytosol] + Methionyl-Glutaminyl-Tyrosine [cytosol]. Transport of MetGlntyr, Extracellular, encoded by SLC15A1 or SLC15A2. Closed in the default model.
- H+ [extracellular] + Methionyl-Glycyl-Arginine [extracellular] => H+ [cytosol] + Methionyl-Glycyl-Arginine [cytosol]. Transport of MetGlyArg, Extracellular, encoded by SLC15A1 or SLC15A2. Closed in the default model.
- H+ [extracellular] + Methionyl-Histidyl-Lysine [extracellular] => H+ [cytosol] + Methionyl-Histidyl-Lysine [cytosol]. Transport of MetHisLys, Extracellular, encoded by SLC15A1 or SLC15A2. Closed in the default model.
- H+ [extracellular] + Methionyl-Methionyl-Isoleucine [extracellular] => H+ [cytosol] + Methionyl-Methionyl-Isoleucine [cytosol]. Transport of MetMetIle, Extracellular, encoded by SLC15A1 or SLC15A2. Closed in the default model.
- H+ [extracellular] + Methionyl-Phenylalanyl-Arginine [extracellular] => H+ [cytosol] + Methionyl-Phenylalanyl-Arginine [cytosol]. Transport of MetPheArg, Extracellular, encoded by SLC15A1 or SLC15A2. Closed in the default model.
- H+ [extracellular] + Methionyl-Tryptophanyl-Phenylalanine [extracellular] => H+ [cytosol] + Methionyl-Tryptophanyl-Phenylalanine [cytosol]. Transport of MetTrpPhe, Extracellular, encoded by SLC15A1 or SLC15A2. Closed in the default model.
- H+ [extracellular] + Phenylalanyl-Asparaginyl-Methionine [extracellular] => H+ [cytosol] + Phenylalanyl-Asparaginyl-Methionine [cytosol]. Transport of PheAsnMet, Extracellular, encoded by SLC15A1 or SLC15A2. Closed in the default model.
- H+ [extracellular] + Phenylalanyl-Aspartate [extracellular] => H+ [cytosol] + Phenylalanyl-Aspartate [cytosol]. Transport of PheAsp, Extracellular, encoded by SLC15A1 or SLC15A2. Closed in the default model.
- H+ [extracellular] + Phenylalanyl-Glutaminyl-Phenylalanine [extracellular] => H+ [cytosol] + Phenylalanyl-Glutaminyl-Phenylalanine [cytosol]. Transport of PheGlnPhe, Extracellular, encoded by SLC15A1 or SLC15A2. Closed in the default model.
- H+ [extracellular] + Phenylalanyl-Leucine [extracellular] => H+ [cytosol] + Phenylalanyl-Leucine [cytosol]. Transport of PheLeu, Extracellular, encoded by SLC15A1 or SLC15A2. Closed in the default model.
- H+ [extracellular] + Phenylalanyl-Leucyl-Aspartate [extracellular] => H+ [cytosol] + Phenylalanyl-Leucyl-Aspartate [cytosol]. Transport of PheLeuAsp, Extracellular, encoded by SLC15A1 or SLC15A2. Closed in the default model.
- H+ [extracellular] + Phenylalanyl-Leucyl-Histidine [extracellular] => H+ [cytosol] + Phenylalanyl-Leucyl-Histidine [cytosol]. Transport of PheLeuHis, Extracellular, encoded by SLC15A1 or SLC15A2. Closed in the default model.
- H+ [extracellular] + Phenylalanyl-Lysyl-Alanine [extracellular] => H+ [cytosol] + Phenylalanyl-Lysyl-Alanine [cytosol]. Transport of PheLysAla, Extracellular, encoded by SLC15A1 or SLC15A2. Closed in the default model.
- H+ [extracellular] + Phenylalanyl-Lysyl-Proline [extracellular] => H+ [cytosol] + Phenylalanyl-Lysyl-Proline [cytosol]. Transport of PheLysPro, Extracellular, encoded by SLC15A1 or SLC15A2. Closed in the default model.
- H+ [extracellular] + Phenylalanyl-Phenylalanine [extracellular] => H+ [cytosol] + Phenylalanyl-Phenylalanine [cytosol]. Transport of PhePhe, Extracellular, encoded by SLC15A1 or SLC15A2. Closed in the default model.
- H+ [extracellular] + Phenylalanyl-Phenylalaninyl-Asparagine [extracellular] => H+ [cytosol] + Phenylalanyl-Phenylalaninyl-Asparagine [cytosol]. Transport of PhePheAsn, Extracellular, encoded by SLC15A1 or SLC15A2. Closed in the default model.
- H+ [extracellular] + Phenylalanyl-Phenylalaninyl-Threonine [extracellular] => H+ [cytosol] + Phenylalanyl-Phenylalaninyl-Threonine [cytosol]. Transport of PhePheThr, Extracellular, encoded by SLC15A1 or SLC15A2. Closed in the default model.
- H+ [extracellular] + Phenylalanyl-Prolyl-Arginine [extracellular] => H+ [cytosol] + Phenylalanyl-Prolyl-Arginine [cytosol]. Transport of PheProArg, Extracellular, encoded by SLC15A1 or SLC15A2. Closed in the default model.
- H+ [extracellular] + Phenylalanyl-Seryl-Tryptophan [extracellular] => H+ [cytosol] + Phenylalanyl-Seryl-Tryptophan [cytosol]. Transport of PheSerTrp, Extracellular, encoded by SLC15A1 or SLC15A2. Closed in the default model.
- H+ [extracellular] + Phenylalanyl-Threonyl-Lysine [extracellular] => H+ [cytosol] + Phenylalanyl-Threonyl-Lysine [cytosol]. Transport of PheThrLys, Extracellular, encoded by SLC15A1 or SLC15A2. Closed in the default model.
- H+ [extracellular] + Phenylalanyl-Tryptophanyl-Leucine [extracellular] => H+ [cytosol] + Phenylalanyl-Tryptophanyl-Leucine [cytosol]. Transport of PheTrpLeu, Extracellular, encoded by SLC15A1 or SLC15A2. Closed in the default model.
- H+ [extracellular] + Phenylalanyl-Tyrosine [extracellular] => H+ [cytosol] + Phenylalanyl-Tyrosine [cytosol]. Transport of Phetyr, Extracellular, encoded by SLC15A1 or SLC15A2. Closed in the default model.
- H+ [extracellular] + Phenylalanyl-Tyrosinyl-Glutamine [extracellular] => H+ [cytosol] + Phenylalanyl-Tyrosinyl-Glutamine [cytosol]. Transport of PhetyrGln, Extracellular, encoded by SLC15A1 or SLC15A2. Closed in the default model.
- H+ [extracellular] + Phenylalanyl-Tyrosinyl-Lysine [extracellular] => H+ [cytosol] + Phenylalanyl-Tyrosinyl-Lysine [cytosol]. Transport of PhetyrLys, Extracellular, encoded by SLC15A1 or SLC15A2. Closed in the default model.
- H+ [extracellular] + Prolyl-Arginyl-Aspartate [extracellular] => H+ [cytosol] + Prolyl-Arginyl-Aspartate [cytosol]. Transport of ProArgAsp, Extracellular, encoded by SLC15A1 or SLC15A2. Closed in the default model.
- H+ [extracellular] + Prolyl-Arginyl-Cysteine [extracellular] => H+ [cytosol] + Prolyl-Arginyl-Cysteine [cytosol]. Transport of ProArgCys, Extracellular, encoded by SLC15A1 or SLC15A2. Closed in the default model.
- H+ [extracellular] + Prolyl-Asparaginyl-Cysteine [extracellular] => H+ [cytosol] + Prolyl-Asparaginyl-Cysteine [cytosol]. Transport of ProAsnCys, Extracellular, encoded by SLC15A1 or SLC15A2. Closed in the default model.
- H+ [extracellular] + Prolyl-Cysteine [extracellular] => H+ [cytosol] + Prolyl-Cysteine [cytosol]. Transport of ProCys, Extracellular, encoded by SLC15A1 or SLC15A2. Closed in the default model.
- H+ [extracellular] + Prolyl-Glutaminyl-Proline [extracellular] => H+ [cytosol] + Prolyl-Glutaminyl-Proline [cytosol]. Transport of ProGlnPro, Extracellular, encoded by SLC15A1 or SLC15A2. Closed in the default model.
- H+ [extracellular] + Prolyl-Glutamatsyl-Lysine [extracellular] => H+ [cytosol] + Prolyl-Glutamatsyl-Lysine [cytosol]. Transport of ProGluLys, Extracellular, encoded by SLC15A1 or SLC15A2. Closed in the default model.
- H+ [extracellular] + Prolyl-Histidine [extracellular] => H+ [cytosol] + Prolyl-Histidine [cytosol]. Transport of ProHis, Extracellular, encoded by SLC15A1 or SLC15A2. Closed in the default model.
- H+ [extracellular] + Prolyl-Histidyl-Tyrosine [extracellular] => H+ [cytosol] + Prolyl-Histidyl-Tyrosine [cytosol]. Transport of ProHistyr, Extracellular, encoded by SLC15A1 or SLC15A2. Closed in the default model.
- H+ [extracellular] + Prolyl-Leucyl-Arginine [extracellular] => H+ [cytosol] + Prolyl-Leucyl-Arginine [cytosol]. Transport of ProLeuArg, Extracellular, encoded by SLC15A1 or SLC15A2. Closed in the default model.
- H+ [extracellular] + Prolyl-Lysyl-Proline [extracellular] => H+ [cytosol] + Prolyl-Lysyl-Proline [cytosol]. Transport of ProLysPro, Extracellular, encoded by SLC15A1 or SLC15A2. Closed in the default model.
- H+ [extracellular] + Prolyl-Phenylalanine [extracellular] => H+ [cytosol] + Prolyl-Phenylalanine [cytosol]. Transport of ProPhe, Extracellular, encoded by SLC15A1 or SLC15A2. Closed in the default model.
- H+ [extracellular] + Prolyl-Prolyl-Arginine [extracellular] => H+ [cytosol] + Prolyl-Prolyl-Arginine [cytosol]. Transport of ProProArg, Extracellular, encoded by SLC15A1 or SLC15A2. Closed in the default model.
- H+ [extracellular] + Prolyl-Prolyl-Proline [extracellular] => H+ [cytosol] + Prolyl-Prolyl-Proline [cytosol]. Transport of ProProPro, Extracellular, encoded by SLC15A1 or SLC15A2. Closed in the default model.
- H+ [extracellular] + Prolyl-Tryptophanyl-Lysine [extracellular] => H+ [cytosol] + Prolyl-Tryptophanyl-Lysine [cytosol]. Transport of ProTrpLys, Extracellular, encoded by SLC15A1 or SLC15A2. Closed in the default model.
- H+ [extracellular] + Prolyl-Tryptophanyl-Threonine [extracellular] => H+ [cytosol] + Prolyl-Tryptophanyl-Threonine [cytosol]. Transport of ProTrpThr, Extracellular, encoded by SLC15A1 or SLC15A2. Closed in the default model.
- H+ [extracellular] + Prolyl-Valyl-Glutamine [extracellular] => H+ [cytosol] + Prolyl-Valyl-Glutamine [cytosol]. Transport of ProValGln, Extracellular, encoded by SLC15A1 or SLC15A2. Closed in the default model.
- H+ [extracellular] + Seryl-Arginyl-Alanine [extracellular] => H+ [cytosol] + Seryl-Arginyl-Alanine [cytosol]. Transport of SerArgAla, Extracellular, encoded by SLC15A1 or SLC15A2. Closed in the default model.
- H+ [extracellular] + Seryl-Arginyl-Tryptophan [extracellular] => H+ [cytosol] + Seryl-Arginyl-Tryptophan [cytosol]. Transport of SerArgTrp, Extracellular, encoded by SLC15A1 or SLC15A2. Closed in the default model.
- H+ [extracellular] + Seryl-Cysteinyl-Arginine [extracellular] => H+ [cytosol] + Seryl-Cysteinyl-Arginine [cytosol]. Transport of SerCysArg, Extracellular, encoded by SLC15A1 or SLC15A2. Closed in the default model.
- H+ [extracellular] + Seryl-Glycyl-Glutamate [extracellular] => H+ [cytosol] + Seryl-Glycyl-Glutamate [cytosol]. Transport of SerGlyGlu, Extracellular, encoded by SLC15A1 or SLC15A2. Closed in the default model.
- H+ [extracellular] + Seryl-Lysyl-Histidine [extracellular] => H+ [cytosol] + Seryl-Lysyl-Histidine [cytosol]. Transport of SerLysHis, Extracellular, encoded by SLC15A1 or SLC15A2. Closed in the default model.
- H+ [extracellular] + Seryl-Phenylalanyl-Lysine [extracellular] => H+ [cytosol] + Seryl-Phenylalanyl-Lysine [cytosol]. Transport of SerPheLys, Extracellular, encoded by SLC15A1 or SLC15A2. Closed in the default model.
- H+ [extracellular] + Seryl-Tryptophanyl-Histidine [extracellular] => H+ [cytosol] + Seryl-Tryptophanyl-Histidine [cytosol]. Transport of SerTrpHis, Extracellular, encoded by SLC15A1 or SLC15A2. Closed in the default model.
- H+ [extracellular] + Threonyl-Arginyl-Tyrosine [extracellular] => H+ [cytosol] + Threonyl-Arginyl-Tyrosine [cytosol]. Transport of ThrArgtyr, Extracellular, encoded by SLC15A1 or SLC15A2. Closed in the default model.
- H+ [extracellular] + Threonyl-Asparaginyl-Tyrosine [extracellular] => H+ [cytosol] + Threonyl-Asparaginyl-Tyrosine [cytosol]. Transport of ThrAsntyr, Extracellular, encoded by SLC15A1 or SLC15A2. Closed in the default model.
- H+ [extracellular] + Threonyl-Glutaminyl-Glutamate [extracellular] => H+ [cytosol] + Threonyl-Glutaminyl-Glutamate [cytosol]. Transport of ThrGlnGlu, Extracellular, encoded by SLC15A1 or SLC15A2. Closed in the default model.
- H+ [extracellular] + Threonyl-Glutaminyl-Tyrosine [extracellular] => H+ [cytosol] + Threonyl-Glutaminyl-Tyrosine [cytosol]. Transport of ThrGlntyr, Extracellular, encoded by SLC15A1 or SLC15A2. Closed in the default model.
- H+ [extracellular] + Threonyl-Histidinyl-Histidine [extracellular] => H+ [cytosol] + Threonyl-Histidinyl-Histidine [cytosol]. Transport of ThrHisHis, Extracellular, encoded by SLC15A1 or SLC15A2. Closed in the default model.
- H+ [extracellular] + Threonyl-Isoleucyl-Arginine [extracellular] => H+ [cytosol] + Threonyl-Isoleucyl-Arginine [cytosol]. Transport of ThrIleArg, Extracellular, encoded by SLC15A1 or SLC15A2. Closed in the default model.
- H+ [extracellular] + Threonyl-Methionyl-Arginine [extracellular] => H+ [cytosol] + Threonyl-Methionyl-Arginine [cytosol]. Transport of ThrMetArg, Extracellular, encoded by SLC15A1 or SLC15A2. Closed in the default model.
- H+ [extracellular] + Threonyl-Phenylalanyl-Arginine [extracellular] => H+ [cytosol] + Threonyl-Phenylalanyl-Arginine [cytosol]. Transport of ThrPheArg, Extracellular, encoded by SLC15A1 or SLC15A2. Closed in the default model.
- H+ [extracellular] + Threonyl-Seryl-Arginine [extracellular] => H+ [cytosol] + Threonyl-Seryl-Arginine [cytosol]. Transport of ThrSerArg, Extracellular, encoded by SLC15A1 or SLC15A2. Closed in the default model.
- H+ [extracellular] + Threonyl-Threonyl-Arginine [extracellular] => H+ [cytosol] + Threonyl-Threonyl-Arginine [cytosol]. Transport of ThrThrArg, Extracellular, encoded by SLC15A1 or SLC15A2. Closed in the default model.
- H+ [extracellular] + Threonyl-Tyrosyl-Methionine [extracellular] => H+ [cytosol] + Threonyl-Tyrosyl-Methionine [cytosol]. Transport of ThrtyrMet, Extracellular, encoded by SLC15A1 or SLC15A2. Closed in the default model.
- H+ [extracellular] + Tryptophanyl-Alanyl-Proline [extracellular] => H+ [cytosol] + Tryptophanyl-Alanyl-Proline [cytosol]. Transport of TrpAlaPro, Extracellular, encoded by SLC15A1 or SLC15A2. Closed in the default model.
- H+ [extracellular] + Tryptophanyl-Arginyl-Alanine [extracellular] => H+ [cytosol] + Tryptophanyl-Arginyl-Alanine [cytosol]. Transport of TrpArgAla, Extracellular, encoded by SLC15A1 or SLC15A2. Closed in the default model.
- H+ [extracellular] + Tryptophanyl-Aspartyl-Aspartate [extracellular] => H+ [cytosol] + Tryptophanyl-Aspartyl-Aspartate [cytosol]. Transport of TrpAspAsp, Extracellular, encoded by SLC15A1 or SLC15A2. Closed in the default model.
- H+ [extracellular] + Tryptophanyl-Glutaminyl-Glutamine [extracellular] => H+ [cytosol] + Tryptophanyl-Glutaminyl-Glutamine [cytosol]. Transport of TrpGlnGln, Extracellular, encoded by SLC15A1 or SLC15A2. Closed in the default model.
- H+ [extracellular] + Tryptophanyl-Glutamyl-Glycine [extracellular] => H+ [cytosol] + Tryptophanyl-Glutamyl-Glycine [cytosol]. Transport of TrpGluGly, Extracellular, encoded by SLC15A1 or SLC15A2. Closed in the default model.
- H+ [extracellular] + Tryptophanyl-Glutamyl-Leucine [extracellular] => H+ [cytosol] + Tryptophanyl-Glutamyl-Leucine [cytosol]. Transport of TrpGluLeu, Extracellular, encoded by SLC15A1 or SLC15A2. Closed in the default model.
- H+ [extracellular] + Tryptophanyl-Glutamyl-Proline [extracellular] => H+ [cytosol] + Tryptophanyl-Glutamyl-Proline [cytosol]. Transport of TrpGluPro, Extracellular, encoded by SLC15A1 or SLC15A2. Closed in the default model.
- H+ [extracellular] + Tryptophanyl-Glutamyl-Tyrosine [extracellular] => H+ [cytosol] + Tryptophanyl-Glutamyl-Tyrosine [cytosol]. Transport of TrpGlutyr, Extracellular, encoded by SLC15A1 or SLC15A2. Closed in the default model.
- H+ [extracellular] + Tryptophanyl-Glycyl-Leucine [extracellular] => H+ [cytosol] + Tryptophanyl-Glycyl-Leucine [cytosol]. Transport of TrpGlyLeu, Extracellular, encoded by SLC15A1 or SLC15A2. Closed in the default model.
- H+ [extracellular] + Tryptophanyl-Glycyl-Phenylalanine [extracellular] => H+ [cytosol] + Tryptophanyl-Glycyl-Phenylalanine [cytosol]. Transport of TrpGlyPhe, Extracellular, encoded by SLC15A1 or SLC15A2. Closed in the default model.
- H+ [extracellular] + Tryptophanyl-Glycyl-Valine [extracellular] => H+ [cytosol] + Tryptophanyl-Glycyl-Valine [cytosol]. Transport of TrpGlyVal, Extracellular, encoded by SLC15A1 or SLC15A2. Closed in the default model.
- H+ [extracellular] + Tryptophanyl-Histidyl-Methionine [extracellular] => H+ [cytosol] + Tryptophanyl-Histidyl-Methionine [cytosol]. Transport of TrpHisMet, Extracellular, encoded by SLC15A1 or SLC15A2. Closed in the default model.
- H+ [extracellular] + Tryptophanyl-Isoleucyl-Lysine [extracellular] => H+ [cytosol] + Tryptophanyl-Isoleucyl-Lysine [cytosol]. Transport of TrpIleLys, Extracellular, encoded by SLC15A1 or SLC15A2. Closed in the default model.
- H+ [extracellular] + Tryptophanyl-Isoleucyl-Tryptophan [extracellular] => H+ [cytosol] + Tryptophanyl-Isoleucyl-Tryptophan [cytosol]. Transport of TrpIleTrp, Extracellular, encoded by SLC15A1 or SLC15A2. Closed in the default model.
- H+ [extracellular] + Tryptophanyl-Leucyl-Valine [extracellular] => H+ [cytosol] + Tryptophanyl-Leucyl-Valine [cytosol]. Transport of TrpLeuVal, Extracellular, encoded by SLC15A1 or SLC15A2. Closed in the default model.
- H+ [extracellular] + Tryptophanyl-Lysine [extracellular] => H+ [cytosol] + Tryptophanyl-Lysine [cytosol]. Transport of TrpLys, Extracellular, encoded by SLC15A1 or SLC15A2. Closed in the default model.
- H+ [extracellular] + Tryptophanyl-Methionyl-Arginine [extracellular] => H+ [cytosol] + Tryptophanyl-Methionyl-Arginine [cytosol]. Transport of TrpMetArg, Extracellular, encoded by SLC15A1 or SLC15A2. Closed in the default model.
- H+ [extracellular] + Tryptophanyl-Methionyl-Valine [extracellular] => H+ [cytosol] + Tryptophanyl-Methionyl-Valine [cytosol]. Transport of TrpMetVal, Extracellular, encoded by SLC15A1 or SLC15A2. Closed in the default model.
- H+ [extracellular] + Tryptophanyl-Phenylalanine [extracellular] => H+ [cytosol] + Tryptophanyl-Phenylalanine [cytosol]. Transport of TrpPhe, Extracellular, encoded by SLC15A1 or SLC15A2. Closed in the default model.
- H+ [extracellular] + Tryptophanyl-Prolyl-Glycine [extracellular] => H+ [cytosol] + Tryptophanyl-Prolyl-Glycine [cytosol]. Transport of TrpProGly, Extracellular, encoded by SLC15A1 or SLC15A2. Closed in the default model.
- H+ [extracellular] + Tryptophanyl-Prolyl-Leucine [extracellular] => H+ [cytosol] + Tryptophanyl-Prolyl-Leucine [cytosol]. Transport of TrpProLeu, Extracellular, encoded by SLC15A1 or SLC15A2. Closed in the default model.
- H+ [extracellular] + Tryptophanyl-Prolyl-Valine [extracellular] => H+ [cytosol] + Tryptophanyl-Prolyl-Valine [cytosol]. Transport of TrpProVal, Extracellular, encoded by SLC15A1 or SLC15A2. Closed in the default model.
- H+ [extracellular] + Tryptophanyl-Seryl-Tyrosine [extracellular] => H+ [cytosol] + Tryptophanyl-Seryl-Tyrosine [cytosol]. Transport of TrpSertyr, Extracellular, encoded by SLC15A1 or SLC15A2. Closed in the default model.
- H+ [extracellular] + Tryptophanyl-Threonyl-Glutamate [extracellular] => H+ [cytosol] + Tryptophanyl-Threonyl-Glutamate [cytosol]. Transport of TrpThrGlu, Extracellular, encoded by SLC15A1 or SLC15A2. Closed in the default model.
- H+ [extracellular] + Tryptophanyl-Threonyl-Isoleucine [extracellular] => H+ [cytosol] + Tryptophanyl-Threonyl-Isoleucine [cytosol]. Transport of TrpThrIle, Extracellular, encoded by SLC15A1 or SLC15A2. Closed in the default model.
- H+ [extracellular] + Tryptophanyl-Threonyl-Tyrosine [extracellular] => H+ [cytosol] + Tryptophanyl-Threonyl-Tyrosine [cytosol]. Transport of TrpThrtyr, Extracellular, encoded by SLC15A1 or SLC15A2. Closed in the default model.
- H+ [extracellular] + Tryptophanyl-Tyrosyl-Glutamine [extracellular] => H+ [cytosol] + Tryptophanyl-Tyrosyl-Glutamine [cytosol]. Transport of TrptyrGln, Extracellular, encoded by SLC15A1 or SLC15A2. Closed in the default model.
- H+ [extracellular] + Tryptophanyl-Tyrosyl-Tyrosine [extracellular] => H+ [cytosol] + Tryptophanyl-Tyrosyl-Tyrosine [cytosol]. Transport of Trptyrtyr, Extracellular, encoded by SLC15A1 or SLC15A2. Closed in the default model.
- H+ [extracellular] + Tryptophanyl-Valyl-Aspartate [extracellular] => H+ [cytosol] + Tryptophanyl-Valyl-Aspartate [cytosol]. Transport of TrpValAsp, Extracellular, encoded by SLC15A1 or SLC15A2. Closed in the default model.
- H+ [extracellular] + Tyrosyl-Alanine [extracellular] => H+ [cytosol] + Tyrosyl-Alanine [cytosol]. Transport of TyrAla, Extracellular, encoded by SLC15A1 or SLC15A2. Closed in the default model.
- H+ [extracellular] + Tyrosyl-Alaninyl-Phenylalanine [extracellular] => H+ [cytosol] + Tyrosyl-Alaninyl-Phenylalanine [cytosol]. Transport of TyrAlaPhe, Extracellular, encoded by SLC15A1 or SLC15A2. Closed in the default model.
- H+ [extracellular] + Tyrosyl-Arginyl-Glutamate [extracellular] => H+ [cytosol] + Tyrosyl-Arginyl-Glutamate [cytosol]. Transport of TyrArgGlu, Extracellular, encoded by SLC15A1 or SLC15A2. Closed in the default model.
- H+ [extracellular] + Tyrosyl-Arginyl-Serine [extracellular] => H+ [cytosol] + Tyrosyl-Arginyl-Serine [cytosol]. Transport of TyrArgSer, Extracellular, encoded by SLC15A1 or SLC15A2. Closed in the default model.
- H+ [extracellular] + Tyrosyl-Aspartyl-Arginine [extracellular] => H+ [cytosol] + Tyrosyl-Aspartyl-Arginine [cytosol]. Transport of TyrAspArg, Extracellular, encoded by SLC15A1 or SLC15A2. Closed in the default model.
- H+ [extracellular] + Tyrosyl-Cysteinyl-Glycine [extracellular] => H+ [cytosol] + Tyrosyl-Cysteinyl-Glycine [cytosol]. Transport of TyrCysGly, Extracellular, encoded by SLC15A1 or SLC15A2. Closed in the default model.
- H+ [extracellular] + Tyrosyl-Cysteinyl-Threonine [extracellular] => H+ [cytosol] + Tyrosyl-Cysteinyl-Threonine [cytosol]. Transport of TyrCysThr, Extracellular, encoded by SLC15A1 or SLC15A2. Closed in the default model.
- H+ [extracellular] + Tyrosyl-Glutamate [extracellular] => H+ [cytosol] + Tyrosyl-Glutamate [cytosol]. Transport of TyrGlu, Extracellular, encoded by SLC15A1 or SLC15A2. Closed in the default model.
- H+ [extracellular] + Tyrosyl-Leucyl-Arginine [extracellular] => H+ [cytosol] + Tyrosyl-Leucyl-Arginine [cytosol]. Transport of TyrLeuArg, Extracellular, encoded by SLC15A1 or SLC15A2. Closed in the default model.
- H+ [extracellular] + Tyrosyl-Phenylalanyl-Tyrosine [extracellular] => H+ [cytosol] + Tyrosyl-Phenylalanyl-Tyrosine [cytosol]. Transport of TyrPhetyr, Extracellular, encoded by SLC15A1 or SLC15A2. Closed in the default model.
- H+ [extracellular] + Tyrosyl-Threonine [extracellular] => H+ [cytosol] + Tyrosyl-Threonine [cytosol]. Transport of TyrThr, Extracellular, encoded by SLC15A1 or SLC15A2. Closed in the default model.
- H+ [extracellular] + Tyrosyl-Tryptophanyl-Phenylalanine [extracellular] => H+ [cytosol] + Tyrosyl-Tryptophanyl-Phenylalanine [cytosol]. Transport of TyrTrpPhe, Extracellular, encoded by SLC15A1 or SLC15A2. Closed in the default model.
- H+ [extracellular] + Tyrosyl-Tyrosine [extracellular] => H+ [cytosol] + Tyrosyl-Tyrosine [cytosol]. Transport of Tyrtyr, Extracellular, encoded by SLC15A1 or SLC15A2. Closed in the default model.
- H+ [extracellular] + Tyrosyl-Valyl-Methionine [extracellular] => H+ [cytosol] + Tyrosyl-Valyl-Methionine [cytosol]. Transport of TyrValMet, Extracellular, encoded by SLC15A1 or SLC15A2. Closed in the default model.
- H+ [extracellular] + Valyl-Arginyl-Glycine [extracellular] => H+ [cytosol] + Valyl-Arginyl-Glycine [cytosol]. Transport of ValArgGly, Extracellular, encoded by SLC15A1 or SLC15A2. Closed in the default model.
- H+ [extracellular] + Valyl-Histidyl-Asparagine [extracellular] => H+ [cytosol] + Valyl-Histidyl-Asparagine [cytosol]. Transport of ValHisAsn, Extracellular, encoded by SLC15A1 or SLC15A2. Closed in the default model.
- H+ [extracellular] + Valyl-Leucyl-Phenylalanine [extracellular] => H+ [cytosol] + Valyl-Leucyl-Phenylalanine [cytosol]. Transport of ValLeuPhe, Extracellular, encoded by SLC15A1 or SLC15A2. Closed in the default model.
- H+ [extracellular] + Valyl-Lysyl-Tyrosine [extracellular] => H+ [cytosol] + Valyl-Lysyl-Tyrosine [cytosol]. Transport of ValLystyr, Extracellular, encoded by SLC15A1 or SLC15A2. Closed in the default model.
- H+ [extracellular] + Valyl-Phenylalanyl-Arginine [extracellular] => H+ [cytosol] + Valyl-Phenylalanyl-Arginine [cytosol]. Transport of ValPheArg, Extracellular, encoded by SLC15A1 or SLC15A2. Closed in the default model.
- H+ [extracellular] + Valyl-Prolyl-Tryptophan [extracellular] => H+ [cytosol] + Valyl-Prolyl-Tryptophan [cytosol]. Transport of ValProTrp, Extracellular, encoded by SLC15A1 or SLC15A2. Closed in the default model.
- H+ [extracellular] + Valyl-Seryl-Arginine [extracellular] => H+ [cytosol] + Valyl-Seryl-Arginine [cytosol]. Transport of ValSerArg, Extracellular, encoded by SLC15A1 or SLC15A2. Closed in the default model.
- H+ [extracellular] + Valyl-Tryptophanyl-Phenylalanine [extracellular] => H+ [cytosol] + Valyl-Tryptophanyl-Phenylalanine [cytosol]. Transport of ValTrpPhe, Extracellular, encoded by SLC15A1 or SLC15A2. Closed in the default model.
- H+ [extracellular] + Valyl-Tryptophanyl-Valine [extracellular] => H+ [cytosol] + Valyl-Tryptophanyl-Valine [cytosol]. Transport of ValTrpVal, Extracellular, encoded by SLC15A1 or SLC15A2. Closed in the default model.
- H+ [extracellular] + Valyl-Valine [extracellular] => H+ [cytosol] + Valyl-Valine [cytosol]. Transport of ValVal, Extracellular, encoded by SLC15A1 or SLC15A2. Closed in the default model.
- H+ [extracellular] + Tryptophanyl-Glycyl-Aspartate [extracellular] => H+ [cytosol] + Tryptophanyl-Glycyl-Aspartate [cytosol]. Transport of TrpGlyAsp, Extracellular, encoded by SLC15A1 or SLC15A2. Closed in the default model.
- 1-Gamma-Linolenoyl-Cholesterol, Cholesterol-Ester (18:3, Delta 6, 9, 12) [extracellular] <=> 1-Gamma-Linolenoyl-Cholesterol, Cholesterol-Ester (18:3, Delta 6, 9, 12) [cytosol]. Transport of 1-Gamma-Linolenoyl-Cholesterol, Cholesterol-Ester (18:3, Delta 6, 9, 12), no gene assigned.
- 1-Gamma-Linolenoyl-Cholesterol, Cholesterol-Ester (18:3, Delta 6, 9, 12) [cytosol] <=> 1-Gamma-Linolenoyl-Cholesterol, Cholesterol-Ester (18:3, Delta 6, 9, 12) [lysosome]. Intracellular Transport of 1-Gamma-Linolenoyl-Cholesterol, Cholesterol-Ester (18:3, Delta 6, 9, 12), no gene assigned.
- 1-Linoleoyl-Cholesterol, Cholesterol-Ester (18:2, Delta 9, 12) [extracellular] <=> 1-Linoleoyl-Cholesterol, Cholesterol-Ester (18:2, Delta 9, 12) [cytosol]. Transport of 1-Gamma-Linolenoyl-Cholesterol, Cholesterol-Ester (18:2, Delta 9, 12), no gene assigned.
- 1-Linoleoyl-Cholesterol, Cholesterol-Ester (18:2, Delta 9, 12) [cytosol] <=> 1-Linoleoyl-Cholesterol, Cholesterol-Ester (18:2, Delta 9, 12) [lysosome]. Intracellular Transport of 1-Linoleoyl-Cholesterol, Cholesterol-Ester (18:2, Delta 9, 12), no gene assigned.
- 1-Vaccenoyl-Cholesterol, Cholesterol-Ester (18:1, Delta 11) [extracellular] <=> 1-Vaccenoyl-Cholesterol, Cholesterol-Ester (18:1, Delta 11) [cytosol]. Transport of 1-Vaccenoyl-Cholesterol, Cholesterol-Ester (18:1, Delta 11), no gene assigned.

Subsystem: Transport reactions